L-lysine biosynthesis VI in an organism or community that the file does not name
Subsystem of SGB_021 (petemeng/metagenomics-best-practices), a genome-scale metabolic model of an organism or community that the file does not name. It holds 6 reactions and 5 genes.

- ATP + L-Aspartate ⇌ ADP + 4-Phospho-L-aspartate in the cytosol. ATP:L-aspartate 4-phosphotransferase (EC 2.7.2.4), encoded by SGB_021__k141_37908_3.
- Phosphate + NADP + L-Aspartate4-semialdehyde ⇌ H+ + NADPH + 4-Phospho-L-aspartate in the cytosol. L-Aspartate-4-semialdehyde:NADP+ oxidoreductase (phosphorylating) (EC 1.2.1.11), encoded by SGB_021__k141_33811_4.
- Pyruvate + L-Aspartate4-semialdehyde → H2O + H+ + (2S,4S)-4-Hydroxy-2,3,4,5-tetrahydrodipicolinate in the cytosol. L-Aspartate-4-semialdehyde hydro-lyase (adding pyruvate and cyclizing) (EC 4.3.3.7), encoded by SGB_021__k141_39661_6.
- H+ + NADH + (2S,4S)-4-Hydroxy-2,3,4,5-tetrahydrodipicolinate → H2O + NAD + tetrahydrodipicolinate in the cytosol. 2,3,4,5-Tetrahydrodipicolinate:NAD+ oxidoreductase (EC 1.17.1.8), encoded by SGB_021__k141_27481_15.
- 2-Oxoglutarate + LL-2,6-Diaminopimelate ⇌ H2O + H+ + L-Glutamate + tetrahydrodipicolinate in the cytosol. LL-2,6-diaminoheptanedioate:2-oxoglutarate aminotransferase (EC 2.6.1.83), encoded by SGB_021__k141_50809_6.
- H+ + NADPH + (2S,4S)-4-Hydroxy-2,3,4,5-tetrahydrodipicolinate → H2O + NADP + tetrahydrodipicolinate in the cytosol. 2,3,4,5-Tetrahydrodipicolinate:NADP+ oxidoreductase (EC 1.17.1.8), encoded by SGB_021__k141_27481_15.